curcuminoid biosynthesis in an organism or community that the file does not name
Subsystem of filtered-Reactions.tbl (DriesClose/Validation-PaRMMoSaHN), a genome-scale metabolic model of an organism or community that the file does not name. It holds 3 reactions and 1 gene.

reaction | equation | compartment | EC | gene rule | PMID
S-Adenosyl-L-methionine:caffeoyl-CoA 3-O-methyltransferase | S-Adenosyl-L-methionine + Caffeoyl-CoA ⇌ H+ + S-Adenosyl-homocysteine + Feruloyl-CoA | cytosol | 2.1.1.104 | MAHDIM_09730 | -
S-adenosyl-L-methionine:caffeoyl-CoA 3-O-methyltransferase | S-Adenosyl-L-methionine + 5-Hydroxyferuloyl-CoA ⇌ 2 H+ + S-Adenosyl-homocysteine + Sinapoyl-CoA | cytosol | 2.1.1.104 | MAHDIM_09730 | -
Ferulate:CoA ligase (AMP-forming) | ATP + CoA + Ferulate → PPi + H+ + AMP + Feruloyl-CoA | cytosol | 6.2.1.34 | - | -